EbieneusiH348 (maureencarey/paradigm): Threonine and Lysine Metabolism
Organism: an organism or community that the file does not name
4 reactions and 2 genes.
The model file names no subsystems; reactions are grouped by the subsystem or pathway that their identifiers have in BiGG, VMH, KEGG or MetaCyc, so a group may be only a fragment of its pathway.

1. L-allo-threonine dehydrogenase, EC 1.1.1.381
   L-Allo-threonine + NADP+ => L-2-Amino-3-oxobutanoate + H+ + NADPH  (cytoplasm)
   Genes: EBI_25212-t26_1-p1

2. Diaminopimelate epimerase, EC 5.1.1.7
   LL-2,6-Diaminoheptanedioate => Meso-2,6-Diaminoheptanedioate  (cytoplasm)
   Genes: EBI_23689

3. Threonine synthase, EC 4.2.3.1
   H2O + O-Phospho-L-homoserine => Phosphate + L-Threonine  (cytoplasm)

4. Aspartate kinase, EC 2.7.2.4
   L-Aspartate + ATP => 4-Phospho-L-aspartate + ADP  (cytoplasm)

Genes: EBI_25212-t26_1-p1, EBI_23689